8-amino-7-oxononanoate biosynthesis I in an organism or community that the file does not name
Subsystem of LPlantarum (Anna-cell/mimeco), a genome-scale metabolic model of an organism or community that the file does not name. It holds 45 reactions and 6 genes.

- H+ + NADH + (2E)-Dodecenoyl-[acp] -> NAD + Dodecanoyl-ACP in the cytosol. Dodecanoyl-[acyl-carrier protein]:malonyl-CoA C-acyltransferase(decarboxylating, oxoacyl- and enoyl-reducing) (EC 1.3.1.9), encoded by WP_003640707.1 or WP_003644338.1. KEGG R04724; MetaNetX MNXR109080.
- H+ + Dodecanoyl-ACP + Malonyl-acyl-carrierprotein- -> CO2 + 3-oxotetradecanoyl-acp + ACP in the cytosol. dodecanoyl-[acyl-carrier-protein]:malonyl-[acyl-carrier-protein] C-acyltransferase (decarboxylating) (EC 2.3.1.179, 2.3.1.41), encoded by WP_003640409.1 or WP_003640707.1 or WP_003644335.1 or WP_013355225.1. KEGG R04726; MetaNetX MNXR109082.
- (R)-3-Hydroxybutanoyl-[acyl-carrier protein] -> H2O + But-2-enoyl-[acyl-carrier protein] in the cytosol. (3R)-3-Hydroxybutanoyl-[acyl-carrier-protein] hydro-lyase (EC 4.2.1.59, 4.2.1.58, 4.2.1.60, 4.2.1.61), encoded by WP_003640408.1. KEGG R04428; MetaNetX MNXR94886.
- H+ + NADH + But-2-enoyl-[acyl-carrier protein] -> NAD + Butyryl-ACP in the cytosol. Butyryl-[acyl-carrier protein]:malonyl-CoA C-acyltransferase(decarboxylating, oxoacyl- and enoyl-reducing) (EC 1.3.1.9), encoded by WP_003640707.1 or WP_003644338.1. KEGG R04429; MetaNetX MNXR108883.
- H+ + Butyryl-ACP + Malonyl-acyl-carrierprotein- -> CO2 + 3-Oxohexanoyl-[acp] + ACP in the cytosol. butyryl-[acyl-carrier protein]:malonyl-[acyl-carrier-protein] C-acyltransferase (decarboxylating) (EC 2.3.1.179, 2.3.1.41), encoded by WP_003640409.1 or WP_003640707.1 or WP_003644335.1 or WP_013355225.1. KEGG R04952; MetaNetX MNXR109245.
- (R)-3-Hydroxyacyl-[acyl-carrier protein] <-> H2O + But-2-enoyl-[acyl-carrier protein] in the cytosol. 3-hydroxyacyl-[acyl-carrier-protein] dehydratase (n-C4:0) (EC 4.2.1.59, 4.2.1.58, 4.2.1.60, 4.2.1.61), encoded by WP_003640408.1.
- D-3-Hydroxyhexanoyl-[acp] <-> H2O + (2E)-Hexenoyl-[acp] in the cytosol. (3R)-3-Hydroxybutanoyl-[acyl-carrier-protein] hydro-lyase (EC 4.2.1.59, 4.2.1.58, 4.2.1.60, 4.2.1.61), encoded by WP_003640408.1 or WP_003640707.1. KEGG R04954; MetaNetX MNXR94887.
- H+ + NADH + (2E)-Hexenoyl-[acp] -> NAD + Hexanoyl-ACP in the cytosol. Hexanoyl-[acyl-carrier protein]:malonyl-CoA C-acyltransferase(decarboxylating, oxoacyl- and enoyl-reducing) (EC 1.3.1.9), encoded by WP_003640707.1 or WP_003644338.1. KEGG R04955; MetaNetX MNXR109246.
- H+ + Hexanoyl-ACP + Malonyl-acyl-carrierprotein- -> CO2 + 3-oxooctanoyl-acp + ACP in the cytosol. hexanoyl-[acyl-carrier protein]:malonyl-[acyl-carrier-protein] C-acyltransferase (decarboxylating) (EC 2.3.1.179, 2.3.1.41), encoded by WP_003640409.1 or WP_003640707.1 or WP_003644335.1 or WP_013355225.1. KEGG R04957; MetaNetX MNXR109248.
- R-3-hydroxypalmitoyl-acyl-carrierprotein- <-> H2O + (2E)-Hexadecenoyl-[acp] in the cytosol. (3R)-3-Hydroxypalmitoyl-[acyl-carrier-protein] hydro-lyase (EC 4.2.1.59, 4.2.1.58, 4.2.1.60, 4.2.1.61), encoded by WP_003640408.1 or WP_003640707.1. KEGG R04544; MetaNetX MNXR94881.
- H+ + NADH + (2E)-Hexadecenoyl-[acp] -> NAD + hexadecanoyl-acp in the cytosol. Hexadecanoyl-[acyl-carrier protein]:malonyl-CoA C-acyltransferase(decarboxylating, oxoacyl- and enoyl-reducing) (EC 1.3.1.9), encoded by WP_003640707.1 or WP_003644338.1. KEGG R04969; MetaNetX MNXR109258.
- H+ + NADH + (2E)-Hexadecenoyl-[acp] -> NAD + Palmitoyl-ACP in the cytosol. trans hexadecenoyl-[acp] reductase (EC 1.3.1.9), encoded by WP_003644338.1.
- H+ + Malonyl-acyl-carrierprotein- + Palmitoyl-ACP -> CO2 + ACP + 3-Oxooctadecanoyl-[acyl-carrier protein] in the cytosol. 3-oxoacyl-[acyl-carrier-protein] synthase (n-C18:0) (EC 2.3.1.179, 2.3.1.41), encoded by WP_003644335.1.
- (R)-3-Hydroxydecanoyl-[acyl-carrier protein] <-> H2O + (2E)-Decenoyl-[acp] in the cytosol. (3R)-3-Hydroxybutanoyl-[acyl-carrier-protein] hydro-lyase (EC 4.2.1.59, 4.2.1.58, 4.2.1.60, 4.2.1.61), encoded by WP_003640408.1 or WP_003640707.1. KEGG R04535; MetaNetX MNXR94876.
- H+ + NADH + (2E)-Decenoyl-[acp] -> NAD + Decanoyl-ACP in the cytosol. Decanoyl-[acyl-carrier protein]:malonyl-CoA C-acyltransferase(decarboxylating, oxoacyl- and enoyl-reducing) (EC 1.3.1.9), encoded by WP_003640707.1 or WP_003644338.1. KEGG R04961; MetaNetX MNXR109252.
- H+ + Decanoyl-ACP + Malonyl-acyl-carrierprotein- -> CO2 + 3-oxododecanoyl-acp + ACP in the cytosol. Decanoyl-[acyl-carrier protein]:malonyl-[acyl-carrier-protein] C-acyltransferase (decarboxylating) (EC 2.3.1.179, 2.3.1.41), encoded by WP_003640409.1 or WP_003640707.1 or WP_003644335.1 or WP_013355225.1. KEGG R04963; MetaNetX MNXR109254.
- (R)-3-Hydroxyoctanoyl-[acyl-carrier protein] -> H2O + (2E)-Octenoyl-[acp] in the cytosol. (3R)-3-Hydroxybutanoyl-[acyl-carrier-protein] hydro-lyase (EC 4.2.1.59, 4.2.1.58, 4.2.1.60, 4.2.1.61), encoded by WP_003640408.1 or WP_003640707.1. KEGG R04537; MetaNetX MNXR94888.
- H+ + NADH + (2E)-Octenoyl-[acp] -> NAD + Octanoyl-ACP in the cytosol. Octanoyl-[acyl-carrier protein]:malonyl-CoA C-acyltransferase(decarboxylating, oxoacyl- and enoyl-reducing) (EC 1.3.1.9), encoded by WP_003640707.1 or WP_003644338.1. KEGG R04958; MetaNetX MNXR109249.
- H+ + Octanoyl-ACP + Malonyl-acyl-carrierprotein- -> CO2 + 3-oxodecanoyl-acp + ACP in the cytosol. Octanoyl-[acyl-carrier protein]:malonyl-[acyl-carrier-protein] C-acyltransferase (decarboxylating) (EC 2.3.1.179, 2.3.1.41), encoded by WP_003640409.1 or WP_003640707.1 or WP_003644335.1 or WP_013355225.1. KEGG R04960; MetaNetX MNXR109251.
- HMA <-> H2O + (2E)-Tetradecenoyl-[acp] in the cytosol. (3R)-3-Hydroxypalmitoyl-[acyl-carrier-protein] hydro-lyase (EC 4.2.1.59, 4.2.1.58, 4.2.1.60, 4.2.1.61), encoded by WP_003640408.1 or WP_003640707.1. KEGG R04568; MetaNetX MNXR94879.
- H+ + NADH + (2E)-Tetradecenoyl-[acp] -> NAD + Myristoyl-ACP in the cytosol. Tetradecanoyl-[acyl-carrier protein]:malonyl-CoA C-acyltransferase(decarboxylating, oxoacyl- and enoyl-reducing) (EC 1.3.1.9), encoded by WP_003640707.1 or WP_003644338.1. KEGG R04966; MetaNetX MNXR109255.
- H+ + Myristoyl-ACP + Malonyl-acyl-carrierprotein- -> CO2 + 3-oxohexadecanoyl-acp + ACP in the cytosol. Tetradecanoyl-[acyl-carrier protein]:malonyl-[acyl-carrier-protein] C-acyltransferase (decarboxylating) (EC 2.3.1.179, 2.3.1.41), encoded by WP_003640409.1 or WP_003640707.1 or WP_003644335.1 or WP_013355225.1. KEGG R04968; MetaNetX MNXR109257.
- H+ + NADH + trans-2,3-Dehydroacyl-[acyl-carrier protein] -> NAD + Acyl-[acyl-carrier protein] in the cytosol. acyl-[acyl-carrier-protein]:NAD+ oxidoreductase (EC 1.3.1.9), encoded by WP_003644338.1. KEGG R01403; MetaNetX MNXR106970.
- R-3-hydroxypalmitoyl-acyl-carrierprotein- <-> H2O + 2-Hexadecenoyl-[acyl-carrier protein] in the cytosol. (3R)-3-Hydroxypalmitoyl-[acyl-carrier protein] hydro-lyase (EC 4.2.1.59, 4.2.1.58, 4.2.1.60, 4.2.1.61), encoded by WP_003640408.1.
- H+ + NADH + (2E)-Octadecenoyl-[acp] -> NAD + Stearoyl-[acyl-carrier protein] in the cytosol. rxn07579 (EC 1.3.1.9), encoded by WP_003644338.1. KEGG R07765; MetaNetX MNXR111353.
- (R)-3-hydroxy-cis-dodec-5-enoyl-[acyl-carrier protein] -> H2O + trans-3-cis-5-dodecenoyl-[acyl-carrier protein] in the cytosol. 3-hydroxyacyl-[acyl-carrier-protein] dehydratase (n-C12:1) (EC 4.2.1.59, 4.2.1.58, 4.2.1.60, 4.2.1.61), encoded by WP_003640408.1.
- H+ + NADH + trans-3-cis-5-dodecenoyl-[acyl-carrier protein] <-> NAD + cis-dodec-5-enoyl-[acyl-carrier protein] in the cytosol. enoyl-[acyl-carrier-protein] reductase (NADH) (n-C12:1) (EC 1.3.1.9), encoded by WP_003644338.1.
- H+ + Malonyl-acyl-carrierprotein- + cis-dodec-5-enoyl-[acyl-carrier protein] -> CO2 + ACP + 3-oxo-cis-myristol-7-eoyl-[acyl-carrier protein] in the cytosol. 3-oxoacyl-[acyl-carrier-protein] synthase (n-C14:1) (EC 2.3.1.179, 2.3.1.41), encoded by WP_003644335.1.
- (R)-3-hydroxy-cis-myristol-7-eoyl-[acyl-carrier protein] -> H2O + trans-3-cis-7-myristoleoyl-[acyl-carrier protein] in the cytosol. 3-hydroxyacyl-[acyl-carrier-protein] dehydratase (n-C14:1) (EC 4.2.1.59, 4.2.1.58, 4.2.1.60, 4.2.1.61), encoded by WP_003640408.1.
- H+ + NADH + trans-3-cis-7-myristoleoyl-[acyl-carrier protein] <-> NAD + Tetradecenoyl-ACP in the cytosol. enoyl-[acyl-carrier-protein] reductase (NADH) (n-C14:1) (EC 1.3.1.9), encoded by WP_003644338.1.
- H+ + Malonyl-acyl-carrierprotein- + Tetradecenoyl-ACP -> CO2 + ACP + 3-oxo-cis-palm-9-eoyl-[acyl-carrier protein] in the cytosol. 3-oxoacyl-[acyl-carrier-protein] synthase (n-C16:1) (EC 2.3.1.179, 2.3.1.41), encoded by WP_003644335.1.
- (R)-3-hydroxy-cis-palm-9-eoyl-[acyl-carrier protein] -> H2O + trans-3-cis-9-palmitoleoyl-[acyl-carrier protein] in the cytosol. 3-hydroxyacyl-[acyl-carrier-protein] dehydratase (n-C16:1) (EC 4.2.1.59, 4.2.1.58, 4.2.1.60, 4.2.1.61), encoded by WP_003640408.1.
- H+ + NADH + trans-3-cis-9-palmitoleoyl-[acyl-carrier protein] <-> NAD + Hexadecenoyl-ACP in the cytosol. enoyl-[acyl-carrier-protein] reductase (NADH) (n-C16:1) (EC 1.3.1.9), encoded by WP_003644338.1.
- H+ + Malonyl-acyl-carrierprotein- + Hexadecenoyl-ACP -> CO2 + ACP + 3-oxo-cis-vacc-11-enoyl-[acyl-carrier protein] in the cytosol. 3-oxoacyl-[acyl-carrier-protein] synthase (n-C18:1) (EC 2.3.1.179, 2.3.1.41), encoded by WP_003644335.1.
- R-3-Hydroxyoctadecanoyl-acyl-carrierprotein- -> H2O + trans-octadec-2-enoyl-[acyl-carrier protein] in the cytosol. 3-hydroxyacyl-[acyl-carrier-protein] dehydratase (n-C18:0) (EC 4.2.1.59, 4.2.1.58, 4.2.1.60, 4.2.1.61), encoded by WP_003640408.1. KEGG R07764; MetaNetX MNXR94883.
- (R)-3-hydroxy-cis-vacc-11-enoyl-[acyl-carrier protein] -> H2O + trans-3-cis-11-vacceoyl-[acyl-carrier protein] in the cytosol. 3-hydroxyacyl-[acyl-carrier-protein] dehydratase (n-C18:1) (EC 4.2.1.59, 4.2.1.58, 4.2.1.60, 4.2.1.61), encoded by WP_003640408.1.
- H+ + NADH + trans-3-cis-11-vacceoyl-[acyl-carrier protein] <-> NAD + Octadecenoyl-ACP in the cytosol. enoyl-[acyl-carrier-protein] reductase (NADH) (n-C18:1) (EC 1.3.1.9), encoded by WP_003644338.1.
- H+ + Malonyl-acyl-carrierprotein- + cis-dec-3-enoyl-[acyl-carrier protein] -> CO2 + ACP + 3-oxo-cis-dodec-5-enoyl-[acyl-carrier protein] in the cytosol. 3-oxoacyl-[acyl-carrier-protein] synthase (n-C12:1) (EC 2.3.1.179, 2.3.1.41), encoded by WP_003644335.1.
- 12 H+ + 8 NADPH + 4 Malonyl-acyl-carrierprotein- + Iso-C6:0 ACP -> 4 H2O + 4 CO2 + 8 NADP + 4 ACP + Iso-C14:0 ACP in the cytosol. b-ketoacyl synthetase (Iso-C14:0) (EC 2.3.1.179, 2.3.1.41), encoded by WP_003644335.1.
- 12 H+ + 8 NADPH + 4 Malonyl-acyl-carrierprotein- + Iso-C7:0 ACP -> 4 H2O + 4 CO2 + 8 NADP + 4 ACP + iso-C15:0 ACP in the cytosol. b-ketoacyl synthetase (Iso-C15:0) (EC 2.3.1.179, 2.3.1.41), encoded by WP_003644335.1.
- 15 H+ + 10 NADPH + 5 Malonyl-acyl-carrierprotein- + Fatty Acid (n-C5:0 ACP) -> 5 H2O + 5 CO2 + 10 NADP + 5 ACP + pentadecanoyl-ACP (n-C15:0ACP) in the cytosol. b-ketoacyl synthetase (C15:0) (EC 2.3.1.179, 2.3.1.41), encoded by WP_003644335.1.
- 15 H+ + 10 NADPH + 5 Malonyl-acyl-carrierprotein- + Iso-C6:0 ACP -> 5 H2O + 5 CO2 + 10 NADP + 5 ACP + Iso-C16:0 ACP in the cytosol. b-ketoacyl synthetase (Iso-C16:0) (EC 2.3.1.179, 2.3.1.41), encoded by WP_003644335.1.
- 18 H+ + 12 NADPH + 6 Malonyl-acyl-carrierprotein- + Fatty Acid (n-C5:0 ACP) -> 6 H2O + 6 CO2 + 12 NADP + 6 ACP + heptadecanoyl-ACP (n-C17:0ACP) in the cytosol. b-ketoacyl synthetase (C17:0) (EC 2.3.1.179, 2.3.1.41), encoded by WP_003644335.1.
- H+ + Malonyl-acyl-carrierprotein- -> CO2 + Acetyl-ACP in the cytosol. MALONYL-ACPDECARBOX-RXN (EC 2.3.1.179, 2.3.1.41), encoded by WP_003644335.1.
- H+ + Malonyl-acyl-carrierprotein- + Acetyl-ACP -> CO2 + Acetoacetyl-ACP + ACP in the cytosol. Acyl-[acyl-carrier-protein]:malonyl-[acyl-carrier-protein] C-acyltransferase (decarboxylating) (EC 2.3.1.179, 2.3.1.41), encoded by WP_003640409.1 or WP_003640707.1 or WP_003644335.1 or WP_013355225.1. KEGG R04355; MetaNetX MNXR100912.

Genes: WP_003640707.1, WP_003644338.1, WP_003640408.1, WP_003640409.1, WP_003644335.1, WP_013355225.1